One subsystem of Lactobacillus rhamnosus GG ATCC 53103 (Tjmoutinho/Lactobacillus), a genome-scale metabolic model of Lacticaseibacillus rhamnosus GG: 7 reactions and 8 genes.
The model file names no subsystems; reactions are grouped by the subsystem or pathway that their identifiers have in BiGG, VMH, KEGG or MetaCyc, so a group may be only a fragment of its pathway.

1. ATP:thiamine diphosphotransferase, EC 2.7.6.2
   ATP + Thiamin <-> AMP + TPP + H+  (cytosol)
   Genes: 568703_._30_._peg_._1666

2. ATP:thiamin-phosphate phosphotransferase, EC 2.7.4.16
   ATP + H+ + Thiamine phosphate <-> ADP + TPP  (cytosol)
   Genes: 568703_._30_._peg_._1053

3. Thiamin hydrolase, EC 3.5.99.2
   H2O + Thiamin -> H+ + Toxopyrimidine + 4-Methyl-5--2-hydroxyethyl-thiazole  (cytosol)
   Genes: 568703_._30_._peg_._370 or 568703_._30_._peg_._2936

4. ATP:4-amino-5-hydroxymethyl-2-methylpyrimidine 5-phosphotransferase, EC 2.7.1.49
   ATP + Toxopyrimidine <-> ADP + H+ + 4-Amino-5-phosphomethyl-2-methylpyrimidine  (cytosol)
   Genes: 568703_._30_._peg_._374 or 568703_._30_._peg_._685

5. ATP:4-amino-2-methyl-5-phosphomethylpyrimidine phosphotransferase, EC 2.7.4.7
   ATP + H+ + 4-Amino-5-phosphomethyl-2-methylpyrimidine <-> ADP + 4-Amino-2-methyl-5-diphosphomethylpyrimidine  (cytosol)
   Genes: 568703_._30_._peg_._374 or 568703_._30_._peg_._685

6. 2-methyl-4-amino-5-hydroxymethylpyrimidine-diphosphate:4-methyl-5-(2-phosphoethyl)-thiazole 2-methyl-4-aminopyridine-5-methenyltransferase, EC 2.5.1.3
   4-Methyl-5--2-phosphoethyl-thiazole + 4-Amino-2-methyl-5-diphosphomethylpyrimidine <-> PPi + Thiamine phosphate  (cytosol)
   Genes: 568703_._30_._peg_._373

7. ATP:4-methyl-5-(2-hydroxyethyl)-thiazole 2-phosphotransferase, EC 2.7.1.50
   ATP + 4-Methyl-5--2-hydroxyethyl-thiazole <-> ADP + H+ + 4-Methyl-5--2-phosphoethyl-thiazole  (cytosol)
   Genes: 568703_._30_._peg_._372

Subsystem: Thiamine metabolism